Aminosugar metabolism in Streptococcus pneumoniae GA43264
Subsystem of AGORA2 Streptococcus pneumoniae GA43264, a genome-scale metabolic model of Streptococcus pneumoniae GA43264, version 2.01. It holds 14 reactions and 20 genes.

- N-acetylneuraminate → N-acetyl-D-mannosamine + Pyruvate in the cytosol. N-Acetylneuraminate lyase (EC 4.1.3.3), encoded by CN16_RS09880 or CN16_RS11440. Rhea 23299; KEGG R01811; MetaNetX MNXR95296.
- N-acetyl-D-mannosamine + ATP → N-acetyl-D-mannosamine 6-phosphate(2-) + ADP + proton in the cytosol. N-Acetyl-D-Mannosamine Kinase (EC 2.7.1.60), encoded by CN16_RS13825 or CN16_RS09855 or CN16_RS11435. Rhea 25256; KEGG R02705; MetaNetX MNXR95805.
- N-acetyl-D-mannosamine 6-phosphate(2-) ⇌ N-acetyl-D-glucosamine 6-phosphate(2-) in the cytosol. N-acetylmannosamine 6-phosphate epimerase (EC 5.1.3.9), encoded by CN16_RS09885 or CN16_RS11480. MetaNetX MNXR81674.
- N-acetyl-D-glucosamine 6-phosphate(2-) + Water → Acetate + D-Glucosamine 6-phosphate in the cytosol. N-Acetylglucosamine-6-Phosphate Deacetylase (EC 3.5.1.25), encoded by CN16_RS13270. Rhea 22939; KEGG R02059; MetaNetX MNXR95528.
- D-Glucosamine 6-phosphate + Water → D-Fructose 6-phosphate + Ammonium in the cytosol. Glucosamine-6-Phosphate Deaminase (EC 3.5.99.6), encoded by CN16_RS10235. Rhea 12175; KEGG R00765; MetaNetX MNXR99905.
- D-Fructose 6-phosphate + L-glutamine → D-Glucosamine 6-phosphate + L-glutamate in the cytosol. Glutamine-Fructose-6-Phosphate Transaminase (EC 2.6.1.16), encoded by 760817.3.268.peg. MetaNetX MNXR100107.
- Water + UDP-N-acetyl-alpha-D-glucosamine(2-) ⇌ N-acetyl-D-mannosamine + proton + UDP in the cytosol. UDP-N-acetyl-D-glucosamine 2-epimerase (Hydrolysis) (EC 3.2.1.183, 5.1.3.14, 5.1.3.7), encoded by CN16_RS05020. KEGG R00414; MetaNetX MNXR105025.
- N,N-diacetylchitobiose + Water ⇌ 2 N-acetyl-D-glucosamine in the cytosol. Hexosaminidase (EC 3.2.1.52), encoded by CN16_RS03560. MetaNetX MNXR5635.
- N-acetylneuraminate + CTP → CMP-N-acetyl-beta-neuraminate(2-) + Diphosphate in the cytosol. CMP Sialic Acid Synthase (EC 2.7.7.43), encoded by CN16_RS10340. MetaNetX MNXR68555.
- N-Acetyl-D-glucosamine 1-phosphate + proton + UTP → Diphosphate + UDP-N-acetyl-alpha-D-glucosamine(2-) in the cytosol. UDP-N-Acetylglucosamine Diphosphorylase (EC 2.7.7.23), encoded by 760817.3.1017_5_4.peg. MetaNetX MNXR105033.
- UDP-N-acetyl-alpha-D-glucosamine(2-) ⇌ UDP-N-acetyl-D-mannosamine in the cytosol. UDP-N-acetylglucosamine 2-epimerase (EC 5.1.3.14), encoded by CN16_RS05020. MetaNetX MNXR55976.
- UDP-N-acetyl-D-mannosamine + Undecaprenyl diphospho N-acetyl-glucosamine ⇌ N-Acetyl-beta-D-mannosaminyl-1,4-N-acetyl-D- glucosaminyldiphosphoundecaprenol + proton + UDP in the cytosol. beta-1,4-N-acetylmannosaminyltransferase (EC 2.4.1.187), encoded by CN16_RS04995. MetaNetX MNXR71097.
- UDP-N-acetyl-alpha-D-glucosamine(2-) ⇌ UDP-N-acetyl-D-galactosamine(2-) in the cytosol. UDP-N-Acetylglucosamine 4-Epimerase (EC 5.1.3.7), encoded by CN16_RS12315 or CN16_RS11075 or CN16_RS12135. MetaNetX MNXR55978.
- Phosphoenolpyruvate + UDP-N-acetyl-alpha-D-glucosamine(2-) ⇌ hydrogenphosphate + UDP-N-acetyl-3-O-(1-carboxyvinyl)-D-glucosamine in the cytosol. UDP-N-acetylglucosamine 1-carboxyvinyltransferase (EC 2.5.1.7), encoded by CN16_RS12800 or CN16_RS08760. MetaNetX MNXR55980.

Genes: CN16_RS09880, CN16_RS11440, CN16_RS13270, CN16_RS03560, CN16_RS09885, CN16_RS11480, CN16_RS13825, CN16_RS09855, CN16_RS11435, CN16_RS10340, CN16_RS10235, 760817.3.268.peg, CN16_RS04995, CN16_RS05020, CN16_RS12315, CN16_RS11075, CN16_RS12135, CN16_RS12800, CN16_RS08760, 760817.3.1017_5_4.peg